A KEGG organism pathway
Organism: Leishmania sp. Namibia (Eukaryotes > Protists > Euglenozoa > Kinetoplasts)
Projected from a reference pathway through KEGG orthologs, so not all of it need apply to this organism.

Reactions
  6-Hydroxyhexanoic acid => Adipate semialdehyde. 6-Hydroxyhexanoic acid + NADP+ <=> Adipate semialdehyde + NADPH + H+ (R05231, EC 1.1.1.2). Catalysed by alcohol dehydrogenase (NADP+): JIQ42_06189 (94189808).

Name of this pathway: Degradation of aromatic compounds - Leishmania sp. Namibia
KEGG pathway lein01220
Class: Pathway map
